Generated by homology with MetaCyc database (JunGeng/Microbiota-D3): stachyose degradation
Organism: Fusobacterium periodonticum
3 reactions and 3 genes.

1. UTP-glucose-1-phosphate uridylyltransferase;UTP--glucose-1-phosphate uridylyltransferase;UDP-glucose pyrophosphorylase;UTPmdashglucose-1-phosphate uridylyltransferase;UTP:glucose-1-phosphate uridylyltransferase;UDP-galactose/glucose pyrophosphorylase;UDP-D-glucose pyrophosphorylase (GLUC1PURIDYLTRANS-RXN), EC 2.7.7.64, 2.7.7.9
   alpha-D-glucopyranose 1-phosphate + H+ + UTP <=> UDP-alpha-D-glucose + diphosphate  (system)
   Genes: WP_008793598.1
   Evidence: PMID 16829585

2. UDP-glucose 4-epimerase;UDP-galactose 4-epimerase;UDP-D-glucose/UDP-D-galactose 4-epimerase;UDP-glucose-4-epimerase (UDPGLUCEPIM-RXN), EC 5.1.3.2
   UDP-alpha-D-glucose <=> UDP-alpha-D-galactose  (system)
   Genes: WP_008794870.1

3. galactokinase (GALACTOKIN-RXN), EC 2.7.1.6
   alpha-D-galactopyranose + ATP <=> ADP + alpha-D-galactose 1-phosphate + H+  (system)
   Genes: WP_008794872.1

Genes: WP_008793598.1, WP_008794872.1, WP_008794870.1